AGORA2 Escherichia coli 99 0839: Pentose phosphate pathway
Organism: Escherichia coli 99 0839
27 reactions and 36 genes.

- 5-Dehydro-D-gluconate + H+ + NADPH <=> D-gluconate + NADP+ in the cytosol. 5-dehydro-D-gluconate reductase (EC 1.1.1.69), no gene assigned.
- ATP + D-gluconate => 6-Phospho-D-gluconate + ADP + H+ in the cytosol. gluconokinase (EC 2.7.1.12), encoded by (BC42_RS04940 or WP_000108330.1) or (BC42_RS04940 or WP_000108330.1).
- 6-Phospho-D-gluconate => 2-Dehydro-3-deoxy-D-gluconate 6-phosphate + H2O in the cytosol. 6-phosphogluconate dehydratase (EC 4.2.1.12), encoded by 1005432.3.2371_2.peg.
- 2-Dehydro-3-deoxy-D-gluconate 6-phosphate => Glyceraldehyde 3-phosphate + Pyruvate in the cytosol. 2-dehydro-3-deoxy-phosphogluconate aldolase (EC 4.1.2.14), no gene assigned.
- 2-deoxy-D-ribose 5-phosphate(2-) <=> Acetaldehyde + Glyceraldehyde 3-phosphate in the cytosol. 2-Deoxy-D-ribose-5-phosphate acetaldehyde-lyase (EC 4.1.2.4), encoded by BC42_RS00205.
- Glyceraldehyde 3-phosphate + Sedoheptulose 7-phosphate <=> D-Erythrose 4-phosphate + D-Fructose 6-phosphate in the cytosol. Transaldolase (EC 2.2.1.2), encoded by 1005432.3.3181_41.peg or 1005432.3.5206_41.peg.
- Sedoheptulose 1,7-bisphosphate <=> Dihydroxyacetone phosphate + D-Erythrose 4-phosphate in the cytosol. Sedoheptulose 1,7-bisphosphate D-glyceraldehyde-3-phosphate-lyase (EC 4.1.2.13), encoded by (BC42_RS21760 or BC42_RS27255) or BC42_RS11025 or WP_000440791.1.
- D-Erythrose 4-phosphate + D-xylulose 5-phosphate(2-) <=> D-Fructose 6-phosphate + Glyceraldehyde 3-phosphate in the cytosol. Transketolase (EC 2.2.1.1), encoded by 1005432.3.3182_42.peg or 1005432.3.4924_42.peg.
- H+ + Thiamine diphosphate + D-xylulose 5-phosphate(2-) <=> alpha,beta-Dihydroxyethyl-ThDP + Glyceraldehyde 3-phosphate in the cytosol. D-xylulose-5-phosphate:thiamin diphosphate glycolaldehydetransferase, encoded by WP_000006821.1.
- alpha-D-Ribose 5-phosphate + D-xylulose 5-phosphate(2-) <=> Glyceraldehyde 3-phosphate + Sedoheptulose 7-phosphate in the cytosol. Transketolase (EC 2.2.1.1), encoded by 1005432.3.3182_42.peg or 1005432.3.4924_42.peg.
- ATP + Sedoheptulose 7-phosphate => ADP + H+ + Sedoheptulose 1,7-bisphosphate in the cytosol. ATPSedoheptulose 7-phosphate 1-phosphotransferase (EC 2.7.1.11), encoded by BC42_RS02520.
- 6-Phospho-D-gluconate + NADP+ => CO2 + NADPH + D-ribulose 5-phosphate(2-) in the cytosol. Phosphogluconate Dehydrogenase (EC 1.1.1.351, 1.1.1.44), encoded by 1005432.3.2699_18.peg.
- D-ribulose 5-phosphate(2-) <=> D-xylulose 5-phosphate(2-) in the cytosol. Ribulose 5-Phosphate 3-Epimerase (EC 5.1.3.1), encoded by WP_000816280.1 or BC42_RS05210.
- alpha-D-Ribose 5-phosphate <=> D-ribulose 5-phosphate(2-) in the cytosol. Ribose-5-Phosphate Isomerase (EC 5.3.1.6), no gene assigned.
- ATP + 2-deoxy-D-ribose => 2-deoxy-D-ribose 5-phosphate(2-) + ADP + H+ in the cytosol. Deoxyribokinase (EC 2.7.1.15), encoded by BC42_RS03265 or WP_000621641.1 or WP_001300603.1.
- 2-Deoxy-D-ribose 1-phosphate <=> 2-deoxy-D-ribose 5-phosphate(2-) in the cytosol. 2-Deoxy-D-Ribose 1-Phosphate 1, 5-Phosphomutase Ec:5.4.2.7, encoded by (WP_000816471.1 or BC42_RS00195) or BC42_RS01245.
- D-Glucose 6-phosphate + NADP+ => 6-phospho-D-glucono-1,5-lactone + H+ + NADPH in the cytosol. glucose 6-phosphate dehydrogenase, encoded by BC42_RS12940 or WP_000301737.1.
- 6-phospho-D-glucono-1,5-lactone + H2O => 6-Phospho-D-gluconate + H+ in the cytosol. 6-Phosphogluconolactonase (EC 3.1.1.31), encoded by 1005432.3.944_32.peg.
- D-glucose [periplasm] + H2O [periplasm] + Ubiquinone-8 [cytosol] => D-gluconate [periplasm] + H+ [periplasm] + Ubiquinol-8 [cytosol]. Glucose dehydrogenase (ubiquinone-8 as acceptor), periplasmatic, no gene assigned.
- Sedoheptulose + ATP <=> Sedoheptulose 1-phosphate + ADP + H+ in the cytosol. ATP:Sedoheptulose 1-Phosphotransferase (EC 2.7.1.3), encoded by BC42_RS05770.
- 5-Dehydro-D-gluconate + H+ + NADH <=> L-Idonate + NAD+ in the cytosol. L-idonate 5-dehydrogenase (EC 1.1.1.264), no gene assigned.
- alpha-D-Ribose 1-phosphate <=> alpha-D-Ribose 5-phosphate in the cytosol. Phosphopentomutase (EC 5.4.2.-, 5.4.2.2, 5.4.2.7), encoded by (BC42_RS00195 or WP_000816471.1) or (WP_000775783.1 or BC42_RS15205) or BC42_RS01245.
- ATP + alpha-D-Ribose 5-phosphate <=> AMP + H+ + 5-Phospho-alpha-D-ribose 1-diphosphate in the cytosol. Phosphoribosylpyrophosphate Synthetase (EC 2.7.6.1), encoded by BC42_RS16095 or WP_001298109.1.
- ATP + D-ribose => ADP + H+ + alpha-D-Ribose 5-phosphate in the cytosol. Ribokinase (EC 2.7.1.15), encoded by WP_000621641.1 or WP_001300603.1 or BC42_RS03265.
- ATP + D-ribulose => ADP + H+ + D-ribulose 5-phosphate(2-) in the cytosol. D-Ribulokinase (EC 2.7.1.47), encoded by (BC42_RS22660 or WP_000951872.1) or (WP_001195634.1 or BC42_RS10990).
- ATP + L-Ribulose => ADP + H+ + L-Ribulose 5-phosphate in the cytosol. L-ribulokinase (L-ribulose) (EC 2.7.1.16), encoded by WP_000951872.1 or BC42_RS22660.
- ATP + D-xylulose => ADP + H+ + D-xylulose 5-phosphate(2-) in the cytosol. Xylulokinase (EC 2.7.1.17), encoded by BC42_RS04315.